One subsystem of Listeria_monocytogenes_SLCC_7179 (opencobra/cobratoolbox), a genome-scale metabolic model of Listeria monocytogenes: 7 reactions and 6 genes.

- Galactitol 1-phosphate + NAD+ ⇌ H+ + NADH + D-Tagatose 6-phosphate in the cytosol. Galactitol-1-phosphate dehydrogenase (EC 1.1.1.251, 1.1.1.), encoded by 879090.7.peg.2648 or 879090.7.peg.2647 or 879090.7.peg.482.
- H2O + Lactose → D-Galactose + D-glucose in the cytosol. b-galactosidase (EC 3.2.1.108, 3.2.1.23), no gene assigned.
- ATP + D-Galactose → ADP + (2R,3R,4S,5R,6R)-3,4,5-trihydroxy-6-(hydroxymethyl)oxan-2-yl phosphate + H+ in the cytosol. Galactokinase, no gene assigned.
- (2R,3R,4S,5R,6R)-3,4,5-trihydroxy-6-(hydroxymethyl)oxan-2-yl phosphate + UDPglucose ⇌ D-Glucose 1-phosphate + UDP-D-galactose(2-) in the cytosol. UDPglucose-Hexose-1-Phosphate Uridylyltransferase (EC 2.7.7.12), no gene assigned.
- D-Glucose 1-phosphate + H+ + UTP ⇌ Diphosphate + UDPglucose in the cytosol. UTP-Glucose-1-Phosphate Uridylyltransferase, encoded by 879090.7.peg.1063.
- UDPglucose ⇌ UDP-D-galactose(2-) in the cytosol. UDPglucose 4-Epimerase (EC 5.1.3.2), encoded by 879090.7.peg.2393.
- D-Tagatose 1,6-biphosphate ⇌ Dihydroxyacetone phosphate + Glyceraldehyde 3-phosphate in the cytosol. Tagatose-bisphosphate aldolase (EC 4.1.2.40), encoded by 879090.7.peg.2117.

Subsystem: Galactose metabolism